AGORA2 Escherichia coli 95 0083: Folate metabolism
Organism: Escherichia coli 95 0083
29 reactions and 32 genes.

1. 4-amino-4-deoxychorismate synthase, EC 2.6.1.85
   chorismate + L-glutamine → 4-amino-4-deoxychorismate + L-glutamate  (cytosol)
   Genes: 1051346.3.2235_22.peg or 1051346.3.3992_21.peg

2. 4-aminobenzoate synthase, EC 4.1.3.38
   4-amino-4-deoxychorismate → 4-Aminobenzoate + H+ + Pyruvate  (cytosol)
   Genes: 1051346.3.1488.peg

3. dihydropteroate synthase, EC 2.5.1.15
   2-Amino-4-hydroxy-6-hydroxymethyl-7,8-dihydropteridine + 4-Aminobenzoate → Dihydropteroate + H2O  (cytosol)
   Genes: (WP_000764731.1 or EC950083_RS06370) or WP_000445231.1

4. dihydrofolate synthase, EC 6.3.2.12
   ATP + Dihydropteroate + L-glutamate → ADP + 7,8-Dihydrofolate + H+ + phosphate  (cytosol)
   Genes: 1051346.3.2934_11_19.peg

5. dihydrofolate reductase, EC 1.5.1.3
   7,8-Dihydrofolate + NADP+ ⇌ Folate + NADPH  (cytosol)
   Genes: EC950083_RS14465 or (WP_000624372.1 or EC950083_RS22985)

6. Dihydrofolate Reductase, EC 1.5.1.3
   7,8-Dihydrofolate + H+ + NADPH ⇌ NADP+ + 5,6,7,8-Tetrahydrofolate  (cytosol)
   Genes: 1051346.3.86_12.peg

7. 5-Formyltetrahydrofolate:L-glutamate N-formiminotransferase
   5-formyltetrahydrofolate(2-) + L-glutamate ⇌ H+ + N-Formyl-L-glutamate + 5,6,7,8-Tetrahydrofolate  (cytosol)
   Genes: EC950083_RS05915 or WP_000004459.1

8. TetrahydrofolateL-glutamate gamma-ligase (ADP-forming), EC 6.3.2.17
   ATP + L-glutamate + 5,6,7,8-Tetrahydrofolate → ADP + H+ + phosphate + Tetrahydrofolyl-[Glu](2)  (cytosol)
   Genes: 1051346.3.2934_11_19.peg

9. Glutamate formiminotransferase (EC 2.1.2.5) @ Glutamate formyltransferase
   5-Formiminotetrahydrofolate + L-glutamate ⇌ N-Formimidoyl-L-glutamate + H+ + 5,6,7,8-Tetrahydrofolate  (cytosol)
   Genes: EC950083_RS05915 or WP_000004459.1

10. Glycine Cleavage System, EC 2.1.2.10
   Glycine + NAD+ + 5,6,7,8-Tetrahydrofolate → CO2 + 5,10-Methylenetetrahydrofolate + NADH + Ammonium  (cytosol)
   Genes: EC950083_RS09720 or WP_001028610.1

11. methylenetetrahydrofolate reductase NADPH2, EC 1.5.1.20
   5-Methyltetrahydrofolate + NADP+ ⇌ 2 H+ + 5,10-Methylenetetrahydrofolate + NADPH  (cytosol)
   Genes: EC950083_RS00200 or WP_001008791.1

12. Methylenetetrahydrofolate Dehydrogenase (NADP), EC 1.5.1.5
   5,10-Methylenetetrahydrofolate + NADP+ ⇌ 5,10-Methenyltetrahydrofolate + NADPH  (cytosol)
   Genes: EC950083_RS20600 and EC950083_RS20600

13. aminomethyltransferase
   5-formyltetrahydrofolate(2-) + H+ ⇌ H2O + 5,10-Methenyltetrahydrofolate  (cytosol)
   Genes: WP_001028610.1 or EC950083_RS09720

14. Methenyltetrahydrofolate Cyclohydrolase, EC 3.5.4.9
   H2O + 5,10-Methenyltetrahydrofolate ⇌ 10-Formyltetrahydrofolate + H+  (cytosol)
   Genes: EC950083_RS20600 and EC950083_RS20600

15. Folylpolyglutamate Synthetase (10Fthf), EC 6.3.2.17
   10-Formyltetrahydrofolate + ATP + 4 L-glutamate → 10-formyltetrahydrofolate-[Glu](5) + ADP + 3 H2O + H+ + phosphate  (cytosol)
   Genes: EC950083_RS10520 and EC950083_RS10520

16. formyltetrahydrofolate deformylase, EC 3.5.1.10
   10-Formyltetrahydrofolate + H2O → Formate + H+ + 5,6,7,8-Tetrahydrofolate  (cytosol)
   Genes: WP_000555853.1 or EC950083_RS16135

17. rxn03005
   N2-Formyl-N1-(5-phospho-D-ribosyl)glycinamide + 2 H+ + 5,6,7,8-Tetrahydrofolate ⇌ N1-(5-Phospho-D-ribosyl)glycinamide + H2O + 5,10-Methenyltetrahydrofolate  (cytosol)
   Genes: EC950083_RS09720 or WP_001028610.1

18. dihydropteroate synthase, EC 2.5.1.15
   2-Amino-4-hydroxy-6-hydroxymethyl-7,8-dihydropteridine diphosphate + 4-Aminobenzoate → Dihydropteroate + Diphosphate  (cytosol)
   Genes: 1051346.3.3857.peg

19. alkaline phosphatase (Dihydroneopterin), EC 3.1.3.1
   7,8-dihydroneopterin 3-triphosphate(4-) + 3 H2O → Dihydroneopterin + 2 H+ + 3 phosphate  (cytosol)
   Genes: EC950083_RS21355 or WP_001301493.1

20. dihydroneopterin aldolase, EC 4.1.2.25
   Dihydroneopterin → 2-Amino-4-hydroxy-6-hydroxymethyl-7,8-dihydropteridine + glycolaldehyde  (cytosol)
   Genes: 1051346.3.3734_7.peg

21. 2-amino-4-hydroxy-6-hydroxymethyldihydropteridine diphosphokinase, EC 2.7.6.3
   2-Amino-4-hydroxy-6-hydroxymethyl-7,8-dihydropteridine + ATP → 2-Amino-4-hydroxy-6-hydroxymethyl-7,8-dihydropteridine diphosphate + AMP + H+  (cytosol)
   Genes: 1051346.3.182.peg

22. Meso-diaminopimelate D-dehydrogenase, EC 1.4.1.16
   meso-2,6-Diaminoheptanedioate + H2O + NADP+ ⇌ H+ + L-2-Amino-6-oxopimelate + NADPH + Ammonium  (cytosol)
   Genes: 1051346.3.3473.peg

23. Dihydroneopterin triphosphate pyrophosphatase, EC 3.6.1.-
   7,8-dihydroneopterin 3-triphosphate(4-) + H2O → Dihydroneopterin monophosphate + H+ + Diphosphate  (cytosol)

24. Dihydroneopterin monophosphate dephosphorylase, EC 3.6.1.-
   Dihydroneopterin monophosphate + H2O → Dihydroneopterin + phosphate  (cytosol)

25. 5-Formethyltetrahydrofolate Cyclo-Ligase, EC 6.3.3.2
   5-formyltetrahydrofolate(2-) + ATP → ADP + 5,10-Methenyltetrahydrofolate + phosphate  (cytosol)
   Genes: EC950083_RS07690 or WP_000192748.1

26. GTP 7, 8-8, 9-Dihydrolase, EC 3.5.4.16
   GTP + H2O → Formamidopyrimidine nucleoside triphosphate  (cytosol)
   Genes: EC950083_RS11495 or (WP_024176807.1 or EC950083_RS04050)

27. Formamidopyrimidine Nucleoside Triphosphate 7, 8-8, 9-Dihydrolase, EC 3.5.4.16
   Formamidopyrimidine nucleoside triphosphate + H2O → 2,5-Diaminopyrimidine nucleoside triphosphate + Formate + H+  (cytosol)
   Genes: EC950083_RS11495 or (EC950083_RS04050 or WP_024176807.1)

28. GTP 7, 8-8, 9-Dihydrolase, EC 3.5.4.16
   2,5-Diaminopyrimidine nucleoside triphosphate → 2,5-Diamino-6-(5-triphosphoryl-3,4-trihydroxy-2-oxopentyl)- amino-4-oxopyrimidine  (cytosol)
   Genes: EC950083_RS11495 or (EC950083_RS04050 or WP_024176807.1)

29. 2-Amino-4-Hydroxy-6- (Erythro-1, 2, 3-Trihydroxypropyl) Dihydropteridine Triphosphate 7, 8-8, 9-Dihydrolase, EC 3.5.4.16
   7,8-dihydroneopterin 3-triphosphate(4-) + H2O → 2,5-Diamino-6-(5-triphosphoryl-3,4-trihydroxy-2-oxopentyl)- amino-4-oxopyrimidine  (cytosol)
   Genes: EC950083_RS11495 or (WP_024176807.1 or EC950083_RS04050)